One subsystem of EMBL GEMs Vibrio mediterranei NBRC 15635, a genome-scale metabolic model of Vibrio mediterranei NBRC 15635: 4 reactions and 1 gene.
The model file names no subsystems; reactions are grouped by the subsystem or pathway that their identifiers have in BiGG, VMH, KEGG or MetaCyc, so a group may be only a fragment of its pathway.

1. Acetyl CoA C acyltransferase  decanoyl CoA, EC 2.3.1.16
   Acetyl-CoA + Decanoyl CoA ⇌ 3-Oxododecanoyl-CoA + CoA  (cytosol)

2. Acetyl CoA C acyltransferase  dodecanoyl CoA
   Acetyl-CoA + Dodecanoyl CoA n C120CoA ⇌ 3-Oxotetradecanoyl-CoA + CoA  (cytosol)

3. Acyl CoA dehydrogenase  decanoyl CoA, EC 1.1.1, 1.3.99.3
   NAD+ + Decanoyl CoA ⇌ Trans-Dec-2-enoyl-CoA + H+ + NADH  (cytosol)
   Genes: WP_062458905.1

4. Acyl CoA dehydrogenase  dodecanoyl CoA
   NAD+ + Dodecanoyl CoA n C120CoA ⇌ H+ + NADH + Trans Dodec 2 enoyl CoA  (cytosol)
   Genes: WP_062458905.1

Subsystem: Lipids